Pentose and glucuronate interconversions in Xanthobacter autotrophicus (strain ATCC BAA-1158 / Py2)
Subsystem of Path2Models BMID000000140481, a genome-scale metabolic model of Xanthobacter autotrophicus (strain ATCC BAA-1158 / Py2). It holds 5 reactions and 12 genes.
The model assigns no subsystems; reactions are grouped by the KEGG pathway of their KEGG reaction, so a group may be only a fragment of its pathway. Arrows are two-way because the pipeline did not curate directions.

- D-xylulose 5-phosphate(2-) ⇌ D-ribulose 5-phosphate(2-) in the intracellular. D-Ribulose-5-phosphate 3-epimerase (EC 5.1.3.1), encoded by Xaut_1911 or MetaCyc_GHS6_1933_MONOMER or MetaCyc_GHS6_2559_MONOMER.
- H(+) + diphosphate(3-) + UDP-D-glucose(2-) ⇌ H(+) + UTP (3-) + alpha-D-glucose 1-phosphate(2-) in the intracellular. UTP:alpha-D-glucose-1-phosphate uridylyltransferase (EC 2.7.7.9), encoded by Xaut_0389 or MetaCyc_GHS6_391_MONOMER.
- H2O + NADP(+) + 2,5-dioxopentanoate ⇌ 2 H(+) + 2-oxoglutarate + NADPH in the intracellular. 2,5-dioxopentanoate:NADP+ 5-oxidoreductase (EC 1.2.1.-, 1.2.1.26, 1.2.1.3), encoded by Xaut_0366 or Xaut_1357 or Xaut_3504 or MetaCyc_GHS6_2741_MONOMER.
- H2O + UDP-D-glucose(2-) + 2 NAD(+) ⇌ 3 H(+) + 2 NADH(2-) + UDP-alpha-D-glucuronate(3-) in the intracellular. UDP-glucose:NAD+ 6-oxidoreductase (EC 1.1.1.22), encoded by Xaut_3551 or MetaCyc_GHS6_3591_MONOMER.
- H(+) + NADH(2-) + D-Tagaturonate ⇌ D-altronate + NAD(+) in the intracellular. D-Altronate:NAD+ 3-oxidoreductase (EC 1.1.1.57, 1.1.1.58), encoded by Xaut_0173.

Genes: Xaut_1911, MetaCyc_GHS6_1933_MONOMER, MetaCyc_GHS6_2559_MONOMER, Xaut_0389, MetaCyc_GHS6_391_MONOMER, Xaut_3551, MetaCyc_GHS6_3591_MONOMER, Xaut_0173, Xaut_0366, Xaut_1357, Xaut_3504, MetaCyc_GHS6_2741_MONOMER